Cardiolipin Biosynthesis CL(a-13:0/18:2(9Z,11Z)/i-20:0/i-15:0)[rac] (SMP0353110)

Organism: Homo sapiens
Category: Metabolite Pathway / Metabolic

Reactions among these elements:
1. Dihydroxyacetone phosphate + NADH => Glycerol 3-phosphate + NAD; enzyme: Glycerol-3-phosphate dehydrogenase [NAD(+)], cytoplasmic (GPD1)
2. Anteisotridecanoyl-CoA + Glycerol 3-phosphate => Coenzyme A + LysoPA(a-13:0/0:0); enzyme: Glycerol-3-phosphate acyltransferase (GPAM)
3. LysoPA(a-13:0/0:0) + (9Z,11Z)-Octadecadienoyl-CoA => PA(a-13:0/18:2(9Z,11Z)) + Coenzyme A; enzyme: 1-Acyl-sn-glycerol-3-phosphate acyltransferase epsilon (AGPAT5)
4. Cytidine triphosphate + PA(a-13:0/18:2(9Z,11Z)) => Pyrophosphate + CDP-DG(a-13:0/18:2(9Z,11Z)); enzyme: Phosphatidate cytidylyltransferase 2 (CDS2)
5. CDP-DG(a-13:0/18:2(9Z,11Z)) + Glycerol 3-phosphate => PGP(a-13:0/18:2(9Z,11Z)) + Cytidine monophosphate; enzyme: CDP-diacylglycerol--glycerol-3-phosphate 3-phosphatidyltransferase, mitochondrial (PGS1)

Proteins:
Glycerol-3-phosphate dehydrogenase [NAD(+)], cytoplasmic (GPD1, P21695); 1-Acyl-sn-glycerol-3-phosphate acyltransferase epsilon (AGPAT5, Q9NUQ2); Phosphatidate cytidylyltransferase 2 (CDS2, O95674); CDP-diacylglycerol--glycerol-3-phosphate 3-phosphatidyltransferase, mitochondrial (PGS1, Q32NB8); Phosphatidylglycerophosphatase and protein-tyrosine phosphatase 1 (PTPMT1, Q8WUK0); Cardiolipin synthase (CRLS1, Q9UJA2); Glycerol-3-phosphate acyltransferase

Genes in the diagram:
GPAM

Metabolites:
(9Z,11Z)-Octadecadienoyl-CoA; Anteisotridecanoyl-CoA; CDP-DG(a-13:0/18:2(9Z,11Z)); CDP-DG(i-20:0/i-15:0); Coenzyme A; Cytidine monophosphate; Cytidine triphosphate; Dihydroxyacetone phosphate; Glycerol 3-phosphate; Hydrogen Ion; LysoPA(a-13:0/0:0); NAD; NADH; PA(a-13:0/18:2(9Z,11Z)); PG(16:0/16:0); PGP(a-13:0/18:2(9Z,11Z)); Phosphate; Pyrophosphate; Water

Summary:
Cardiolipin (CL) is an important component of the inner mitochondrial membrane where it constitutes about 20% of the total lipid composition. It is essential for the optimal function of numerous enzymes that are involved in mitochondrial energy metabolism (Wikipedia). Cardiolipin biosynthesis occurs mainly in the mitochondria, but there also exists an alternative synthesis route for CDP-diacylglycerol that takes place in the endoplasmic reticulum. This second route may supplement this pathway. All membrane-localized enzymes are coloured dark green in the image. First, dihydroxyacetone phosphate (or glycerone phosphate) from glycolysis is used by the cytosolic enzyme glycerol-3-phosphate dehydrogenase [NAD(+)] to synthesize sn-glycerol 3-phosphate. Second, the mitochondrial outer membrane enzyme glycerol-3-phosphate acyltransferase esterifies an acyl-group to the sn-1 position of sn-glycerol 3-phosphate to form 1-acyl-sn-glycerol 3-phosphate (lysophosphatidic acid or LPA). Third, the enzyme 1-acyl-sn-glycerol-3-phosphate acyltransferase converts LPA into phosphatidic acid (PA or 1,2-diacyl-sn-glycerol 3-phosphate) by esterifying an acyl-group to the sn-2 position of the glycerol backbone. PA is then transferred to the inner mitochondrial membrane to continue cardiolipin synthesis. Fourth, magnesium-dependent phosphatidate cytidylyltransferase catalyzes the conversion of PA into CDP-diacylglycerol. Fifth, CDP-diacylglycerol--glycerol-3-phosphate 3-phosphatidyltransferase synthesizes phosphatidylglycerophosphate (PGP). Sixth, phosphatidylglycerophosphatase and protein-tyrosine phosphatase dephosphorylates PGP to form phosphatidylglycerol (PG). Last, cardiolipin synthase catalyzes the synthesis of cardiolipin by transferring a phosphatidyl group from a second CDP-diacylglycerol to PG. It requires a divalent metal cation cofactor.

References:
PMID 16678169, PMID 21173190, PMID 22409430, PMID 16460752, PMID 24549054, PMID 7772607, PMID 14702039, PMID 17974005